One subsystem of AGORA2 Klebsiella pneumoniae UHKPC05, a genome-scale metabolic model of Klebsiella pneumoniae UHKPC05, version 2.01: 211 reactions and 92 genes (part 2 of 2).
Reactions are grouped by the subsystem they have in other AGORA2 strains.

109. anteisoheptadecanoyl-CDPdiacylglycerol-serine O-phosphatidyltransferase, EC 2.7.8.8
   CDP-1,2-dianteisoheptadecanoylglycerol (14-methyl-hexadecanoyl, anteiso-C17) + L-serine => CMP + proton + Phosphatidylserine (14-methyl-hexadecanoyl, anteiso-C17)  (cytoplasm)
   Genes: Y968_RS06685

110. anteisoheptadecanoyl-phosphatidylserine decarboxylase, EC 4.1.1.65
   proton + Phosphatidylserine (14-methyl-hexadecanoyl, anteiso-C17) => Carbon dioxide + Phosphatidylethanolamine (14-methyl-hexadecanoyl, anteiso-C17)  (cytoplasm)
   Genes: Y968_RS10150

111. isotetradecanoyl-glycerol-3-phosphate O-acyltransferase, EC 2.3.1.15
   Glycerol 3-phosphate + proton + fa1coa,Iso-C14:0 CoA Isotetradecanoyl-CoA => 1-isotetradecanoyl-sn-glycerol 3-phosphate (12-methyl-tridecanoyl, iso-C14) + Coenzyme A  (cytoplasm)
   Genes: WP_002916866.1 or Y968_RS09500 or (Y968_RS03815 and Y968_RS17780)

112. isotetradecanoyl-1-acylglycerol-3-phosphate O-acyltransferase, EC 2.3.1.51
   1-isotetradecanoyl-sn-glycerol 3-phosphate (12-methyl-tridecanoyl, iso-C14) + fa1coa,Iso-C14:0 CoA Isotetradecanoyl-CoA => Coenzyme A + proton + 1,2-diisotetradecanoyl-sn-glycerol 3-phosphate (12-methyl-tridecanoyl, iso-C14)  (cytoplasm)
   Genes: WP_002916826.1 or Y968_RS03955

113. isotetradecanoyl-phosphatidate cytidylyltransferase, EC 2.7.7.41
   CTP + proton + 1,2-diisotetradecanoyl-sn-glycerol 3-phosphate (12-methyl-tridecanoyl, iso-C14) => CDP-1,2-diisotetradecanoylglycerol (12-methyl-tridecanoyl, iso-C14) + Diphosphate  (cytoplasm)
   Genes: Y968_RS12585 or WP_002889318.1

114. isotetradecanoyl-CDPdiacylglycerolsn-glycerol-3-phosphate 3-phosphatidyltransferase, EC 2.7.8.5
   CDP-1,2-diisotetradecanoylglycerol (12-methyl-tridecanoyl, iso-C14) + Glycerol 3-phosphate => CMP + proton + Phosphatidylglycerophosphate (12-methyltridecanoyl, iso-C14)  (cytoplasm)
   Genes: Y968_RS24200 or WP_002911537.1

115. isotetradecanoyl-Phosphatidylglycerophosphate phosphohydrolase, EC 3.1.3.27
   Water + Phosphatidylglycerophosphate (12-methyltridecanoyl, iso-C14) => Phosphatidylglycerol (12-methyltridecanoyl, iso-C14) + hydrogenphosphate  (cytoplasm)
   Genes: Y968_RS13520 or WP_004191729.1 or Y968_RS18720 or WP_002901779.1

116. isotetradecanoyl-CDPdiacylglycerol-serine O-phosphatidyltransferase, EC 2.7.8.8
   CDP-1,2-diisotetradecanoylglycerol (12-methyl-tridecanoyl, iso-C14) + L-serine => CMP + proton + Phosphatidylserine (12-methyl-tridecanoyl, iso-C14)  (cytoplasm)
   Genes: Y968_RS06685

117. isotetradecanoyl-phosphatidylserine decarboxylase, EC 4.1.1.65
   proton + Phosphatidylserine (12-methyl-tridecanoyl, iso-C14) => Carbon dioxide + Phosphatidylethanolamine (12-methyl-tridecanoyl, iso-C14)  (cytoplasm)
   Genes: Y968_RS10150

118. isopentadecanoyl-glycerol-3-phosphate O-acyltransferase, EC 2.3.1.15
   Glycerol 3-phosphate + proton + fa3coa,Iso-C15:0 CoA Isopentadecanoyl-CoA => 1-isopentadecanoyl-sn-glycerol 3-phosphate (13-methyl-tetradecanoyl, iso-C15) + Coenzyme A  (cytoplasm)
   Genes: WP_002916866.1 or Y968_RS09500 or (Y968_RS17780 and Y968_RS03815)

119. isopentadecanoyl-1-acylglycerol-3-phosphate O-acyltransferase, EC 2.3.1.51
   1-isopentadecanoyl-sn-glycerol 3-phosphate (13-methyl-tetradecanoyl, iso-C15) + fa3coa,Iso-C15:0 CoA Isopentadecanoyl-CoA => Coenzyme A + proton + 1,2-diisopentadecanoyl-sn-glycerol 3-phosphate (13-methyl-tetradecanoyl, iso-C15)  (cytoplasm)
   Genes: Y968_RS03955 or WP_002916826.1

120. isopentadecanoyl-phosphatidate cytidylyltransferase, EC 2.7.7.41
   CTP + proton + 1,2-diisopentadecanoyl-sn-glycerol 3-phosphate (13-methyl-tetradecanoyl, iso-C15) => CDP-1,2-diisopentadecanoylglycerol (13-methyl-tetradecanoyl, iso-C15) + Diphosphate  (cytoplasm)
   Genes: WP_002889318.1 or Y968_RS12585

121. isopentadecanoyl-CDPdiacylglycerolsn-glycerol-3-phosphate 3-phosphatidyltransferase, EC 2.7.8.5
   CDP-1,2-diisopentadecanoylglycerol (13-methyl-tetradecanoyl, iso-C15) + Glycerol 3-phosphate => CMP + proton + Phosphatidylglycerophosphate (13-methyltetradecanoyl, iso-C15)  (cytoplasm)
   Genes: WP_002911537.1 or Y968_RS24200

122. isopentadecanoyl-Phosphatidylglycerophosphate phosphohydrolase, EC 3.1.3.27
   Water + Phosphatidylglycerophosphate (13-methyltetradecanoyl, iso-C15) => Phosphatidylglycerol (13-methyltetradecanoyl, iso-C15) + hydrogenphosphate  (cytoplasm)
   Genes: Y968_RS13520 or WP_004191729.1 or Y968_RS18720 or WP_002901779.1

123. isopentadecanoyl-CDPdiacylglycerol-serine O-phosphatidyltransferase, EC 2.7.8.8
   CDP-1,2-diisopentadecanoylglycerol (13-methyl-tetradecanoyl, iso-C15) + L-serine => CMP + proton + Phosphatidylserine (13-methyl-tetradecanoyl, iso-C15)  (cytoplasm)
   Genes: Y968_RS06685

124. isopentadecanoyl-phosphatidylserine decarboxylase, EC 4.1.1.65
   proton + Phosphatidylserine (13-methyl-tetradecanoyl, iso-C15) => Carbon dioxide + Phosphatidylethanolamine (13-methyl-tetradecanoyl, iso-C15)  (cytoplasm)
   Genes: Y968_RS10150

125. isohexadecanoyl-glycerol-3-phosphate O-acyltransferase, EC 2.3.1.15
   Glycerol 3-phosphate + proton + fa6coa,Iso-C16:0 CoA Isohexadecanoyl-CoA => 1-isohexadecanoyl-sn-glycerol 3-phosphate (14-methyl-pentadecanoyl, iso-C16) + Coenzyme A  (cytoplasm)
   Genes: Y968_RS09500 or WP_002916866.1 or (Y968_RS03815 and Y968_RS17780)

126. isohexadecanoyl-1-acylglycerol-3-phosphate O-acyltransferase, EC 2.3.1.51
   1-isohexadecanoyl-sn-glycerol 3-phosphate (14-methyl-pentadecanoyl, iso-C16) + fa6coa,Iso-C16:0 CoA Isohexadecanoyl-CoA => Coenzyme A + proton + 1,2-diisohexadecanoyl-sn-glycerol 3-phosphate (14-methyl-pentadecanoyl, iso-C16)  (cytoplasm)
   Genes: Y968_RS03955 or WP_002916826.1

127. isohexadecanoyl-phosphatidate cytidylyltransferase, EC 2.7.7.41
   CTP + proton + 1,2-diisohexadecanoyl-sn-glycerol 3-phosphate (14-methyl-pentadecanoyl, iso-C16) => CDP-1,2-diisohexadecanoylglycerol (14-methyl-pentadecanoyl, iso-C16) + Diphosphate  (cytoplasm)
   Genes: WP_002889318.1 or Y968_RS12585

128. isohexadecanoyl-CDPdiacylglycerolsn-glycerol-3-phosphate 3-phosphatidyltransferase, EC 2.7.8.5
   CDP-1,2-diisohexadecanoylglycerol (14-methyl-pentadecanoyl, iso-C16) + Glycerol 3-phosphate => CMP + proton + Phosphatidylglycerophosphate (14-methylpentadecanoyl, iso-C16)  (cytoplasm)
   Genes: Y968_RS24200 or WP_002911537.1

129. isohexadecanoyl-Phosphatidylglycerophosphate phosphohydrolase, EC 3.1.3.27
   Water + Phosphatidylglycerophosphate (14-methylpentadecanoyl, iso-C16) => Phosphatidylglycerol (14-methylpentadecanoyl, iso-C16) + hydrogenphosphate  (cytoplasm)
   Genes: WP_004191729.1 or Y968_RS13520 or WP_002901779.1 or Y968_RS18720

130. isohexadecanoyl-CDPdiacylglycerol-serine O-phosphatidyltransferase, EC 2.7.8.8
   CDP-1,2-diisohexadecanoylglycerol (14-methyl-pentadecanoyl, iso-C16) + L-serine => CMP + proton + Phosphatidylserine (14-methyl-pentadecanoyl, iso-C16)  (cytoplasm)
   Genes: Y968_RS06685

131. isohexadecanoyl-phosphatidylserine decarboxylase, EC 4.1.1.65
   proton + Phosphatidylserine (14-methyl-pentadecanoyl, iso-C16) => Carbon dioxide + Phosphatidylethanolamine (14-methyl-pentadecanoyl, iso-C16)  (cytoplasm)
   Genes: Y968_RS10150

132. isoheptadecanoyl-glycerol-3-phosphate O-acyltransferase, EC 2.3.1.15
   Glycerol 3-phosphate + fa11coa, Iso-C17:0 CoA Isoheptadecanoyl-CoA => 1-isoheptadecanoyl-sn-glycerol 3-phosphate (15-methyl-hexadecanoyl, iso-C17) + Coenzyme A  (cytoplasm)
   Genes: WP_002916866.1 or Y968_RS09500 or (Y968_RS03815 and Y968_RS17780)

133. isoheptadecanoyl-1-acylglycerol-3-phosphate O-acyltransferase, EC 2.3.1.51
   1-isoheptadecanoyl-sn-glycerol 3-phosphate (15-methyl-hexadecanoyl, iso-C17) + fa11coa, Iso-C17:0 CoA Isoheptadecanoyl-CoA => Coenzyme A + 1,2-diisoheptadecanoyl-sn-glycerol 3-phosphate (15-methyl-hexadecanoyl, iso-C17)  (cytoplasm)
   Genes: WP_002916826.1 or Y968_RS03955

134. isoheptadecanoyl-phosphatidate cytidylyltransferase, EC 2.7.7.41
   CTP + proton + 1,2-diisoheptadecanoyl-sn-glycerol 3-phosphate (15-methyl-hexadecanoyl, iso-C17) => CDP-1,2-diisoheptadecanoylglycerol (15-methyl-hexadecanoyl, iso-C17) + Diphosphate  (cytoplasm)
   Genes: WP_002889318.1 or Y968_RS12585

135. isoheptadecanoyl-CDPdiacylglycerolsn-glycerol-3-phosphate 3-phosphatidyltransferase, EC 2.7.8.5
   CDP-1,2-diisoheptadecanoylglycerol (15-methyl-hexadecanoyl, iso-C17) + Glycerol 3-phosphate => CMP + proton + Phosphatidylglycerophosphate (15-methyl-hexadecanoyl, iso-C17)  (cytoplasm)
   Genes: WP_002911537.1 or Y968_RS24200

136. isoheptadecanoyl-Phosphatidylglycerophosphate phosphohydrolase, EC 3.1.3.27
   Water + Phosphatidylglycerophosphate (15-methyl-hexadecanoyl, iso-C17) => Phosphatidylglycerol (15-methyl-hexadecanoyl, iso-C17) + hydrogenphosphate  (cytoplasm)
   Genes: Y968_RS13520 or WP_004191729.1 or Y968_RS18720 or WP_002901779.1

137. isoheptadecanoyl-CDPdiacylglycerol-serine O-phosphatidyltransferase, EC 2.7.8.8
   CDP-1,2-diisoheptadecanoylglycerol (15-methyl-hexadecanoyl, iso-C17) + L-serine => CMP + proton + Phosphatidylserine (15-methyl-hexadecanoyl, iso-C17)  (cytoplasm)
   Genes: Y968_RS06685

138. isoheptadecanoyl-phosphatidylserine decarboxylase, EC 4.1.1.65
   proton + Phosphatidylserine (15-methyl-hexadecanoyl, iso-C17) => Carbon dioxide + Phosphatidylethanolamine (15-methyl-hexadecanoyl, iso-C17)  (cytoplasm)
   Genes: Y968_RS10150

139. glycerol-3-phosphate dehydrogenase (NADP), EC 1.1.1.94
   Glycerol 3-phosphate + Nicotinamide adenine dinucleotide phosphate => Dihydroxyacetone phosphate + proton + Nicotinamide adenine dinucleotide phosphate - reduced  (cytoplasm)
   Genes: Y968_RS01310 or Y968_RS01310

140. glycerol-3-phosphate dehydrogenase (ubiquinone-8), EC 1.1.99.5
   Glycerol 3-phosphate + Ubiquinone-8 => Dihydroxyacetone phosphate + Ubiquinol-8  (cytoplasm)
   Genes: WP_002920554.1

141. glycerol-3-phosphate dehydrogenase (menaquinone-8), EC 1.1.99.5
   Glycerol 3-phosphate + Menaquinone 8 => Dihydroxyacetone phosphate + Menaquinol 8  (cytoplasm)
   Genes: Y968_RS02120 or ((WP_004151111.1 or Y968_RS07955) and Y968_RS07960)

142. glycerol-3-phosphate dehydrogenase (demethylmenaquinone-8), EC 1.1.99.5
   2-Demethylmenaquinone 8 + Glycerol 3-phosphate => 2-Demethylmenaquinol 8 + Dihydroxyacetone phosphate  (cytoplasm)
   Genes: Y968_RS02120 or ((WP_004151111.1 or Y968_RS07955) and Y968_RS07960)

143. glycerol 3 phosphate dehydrogenase FAD irreversible
   Flavin adenine dinucleotide oxidized + Glycerol 3-phosphate => Dihydroxyacetone phosphate + Flavin adenine dinucleotide reduced  (cytoplasm)
   Genes: Y968_RS07955 or WP_004151111.1 or Y968_RS02120 or Y968_RS07960 or WP_002920554.1

144. Phosphatidylserine syntase (n-C14:0), EC 2.7.8.8
   CDP-1,2-ditetradecanoylglycerol + L-serine => CMP + proton + phosphatidylserine (ditetradecanoyl, n-C14:0)  (cytoplasm)
   Genes: Y968_RS06685

145. Phosphatidylserine decarboxylase (n-C14:0), EC 4.1.1.65
   proton + phosphatidylserine (ditetradecanoyl, n-C14:0) => Carbon dioxide + phosphatidylethanolamine (ditetradecanoyl, n-C14:0)  (cytoplasm)
   Genes: Y968_RS10150

146. N-Acyl-L-amino-acid amidohydrolase
   N-Acyl-L-amino acid + Water <=> R total + proton + L-2-Amino acid  (cytoplasm)
   Genes: WP_002913766.1

147. 6-carboxyhexanoate-CoA ligase, EC 6.2.1.14
   ATP + Coenzyme A + Pimelate => AMP + Pimeloyl-CoA + Diphosphate  (cytoplasm)

148. Choline Phosphate Cytididyltransferase, EC 2.7.7.15
   choline phosphate(1-) + CTP + proton => CDPcholine + Diphosphate  (cytoplasm)
   Genes: WP_071526609.1

149. 1-Alkyl-2-acylglycerol: choline phosphotransferase
   1-alkyl 2-acylglycerol + CDPcholine <=> 1-alkyl 2-acylglycerol 3-phosphocholine + CMP + Water + proton  (cytoplasm)
   Genes: WP_004152903.1

150. CDP-choline:1-alkyl-2-acetylglycerol cholinephosphotransferase
   1-Alkyl-2-acetyl-sn-glycerol + CDPcholine <=> 2-Acetyl-1-alkyl-sn-glycero-3-phosphocholine + CMP + proton  (cytoplasm)
   Genes: WP_004152903.1

151. Choline-Phosphate Cytidylyltransferase, EC 2.7.7.15
   CTP + proton + N-Trimethyl-2-aminoethylphosphonate => CMP-N-trimethyl-2-aminoethylphosphonate + Diphosphate  (cytoplasm)
   Genes: WP_071526609.1

152. diacylglycerol kinase (n-C12:0), EC 2.7.1.107
   1,2-Diacyl-sn-glycerol (didodecanoyl, n-C12:0) + ATP => ADP + proton + 1,2-didodecanoyl-sn-glycerol 3-phosphate  (cytoplasm)
   Genes: WP_002884819.1 or Y968_RS09505

153. diacylglycerol kinase (n-C14:0), EC 2.7.1.107
   1,2-Diacyl-sn-glycerol (ditetradecanoyl, n-C14:0) + ATP => ADP + proton + 1,2-ditetradecanoyl-sn-glycerol 3-phosphate  (cytoplasm)
   Genes: WP_002884819.1 or Y968_RS09505

154. diacylglycerol kinase (n-C14:1), EC 2.7.1.107
   1,2-Diacyl-sn-glycerol (ditetradec-7-enoyl, n-C14:1) + ATP => ADP + proton + 1,2-ditetradec-7-enoyl-sn-glycerol 3-phosphate  (cytoplasm)
   Genes: Y968_RS09505 or WP_002884819.1

155. diacylglycerol kinase (n-C16:0), EC 2.7.1.107
   1,2-Diacyl-sn-glycerol (dihexadecanoyl, n-C16:0) + ATP => ADP + proton + 1,2-dihexadecanoyl-sn-glycerol 3-phosphate  (cytoplasm)
   Genes: Y968_RS09505 or WP_002884819.1

156. diacylglycerol kinase (n-C16:1), EC 2.7.1.107
   1,2-Diacyl-sn-glycerol (dihexadec-9-enoyl, n-C16:1) + ATP => ADP + proton + 1,2-dihexadec-9-enoyl-sn-glycerol 3-phosphate  (cytoplasm)
   Genes: WP_002884819.1 or Y968_RS09505

157. diacylglycerol kinase (n-C18:0), EC 2.7.1.107
   1,2-Diacyl-sn-glycerol (dioctadecanoyl, n-C18:0) + ATP => ADP + proton + 1,2-dioctadecanoyl-sn-glycerol 3-phosphate  (cytoplasm)
   Genes: Y968_RS09505 or WP_002884819.1

158. diacylglycerol kinase (n-C18:1), EC 2.7.1.107
   1,2-Diacyl-sn-glycerol (dioctadec-11-enoyl, n-C18:1) + ATP => ADP + proton + 1,2-dioctadec-11-enoyl-sn-glycerol 3-phosphate  (cytoplasm)
   Genes: Y968_RS09505 or WP_002884819.1

159. Ethanolamine-Phosphate Cytidylyltransferase, EC 2.7.7.14
   (2-Aminoethyl)phosphonate + CTP + proton => CMP-2-aminoethylphosphonate + Diphosphate  (cytoplasm)
   Genes: Y968_RS15390

160. Glycerophosphodiester Phosphodiesterase (Glycerophosphocholine), EC 3.1.4.2, 3.1.4.46
   sn-Glycero-3-phosphocholine + Water => Choline + Glycerol 3-phosphate + proton  (cytoplasm)
   Genes: WP_002913018.1 or WP_002889724.1 or Y968_RS02035 or WP_002920785.1 or Y968_RS12875 or Y968_RS07970

161. Choline dehydrogenase (NADP)
   Choline + Nicotinamide adenine dinucleotide phosphate <=> betaine aldehyde + proton + Nicotinamide adenine dinucleotide phosphate - reduced  (cytoplasm)
   Genes: WP_004151427.1 or Y968_RS0127095 or Y968_RS01745 or WP_004151164.1 or WP_002904422.1 or Y968_RS23180 or WP_002886990.1 or WP_002901714.1 or WP_004151585.1 or Y968_RS10795 or Y968_RS00960 or WP_002901258.1 or Y968_RS21505 or Y968_RS20395

162. Phosphatidylcholine:Sterol O-Acyltransferase, EC 2.3.1.43
   cholesterol + Phosphatidylcholine => lysophosphatidylcholine + cholesterol ester  (cytoplasm)
   Genes: Y968_RS15985 or WP_004151700.1

163. Lysolecithin 2,3-acylmutase
   2-Acyl-Sn-Glycero-3-Phosphocholine <=> lysophosphatidylcholine  (cytoplasm)
   Genes: Y968_RS03195 or WP_002918370.1

164. anteisoheptadecanoyl-Diacylglycerol kinase, EC 2.7.1.107
   1,2-Dianteisoheptadecanoyl-sn-glycerol + ATP => ADP + proton + 1,2-dianteisoheptadecanoyl-sn-glycerol 3-phosphate (14-methyl-hexadecanoyl, anteiso-C17)  (cytoplasm)
   Genes: Y968_RS09505 or WP_002884819.1

165. anteisopentadecanoyl-Diacylglycerol kinase, EC 2.7.1.107
   1,2-Dianteisopentadecanoyl-sn-glycerol + ATP => ADP + proton + 1,2-dianteisopentadecanoyl-sn-glycerol 3-phosphate (12-methyl-tetradecanoyl, anteiso-C15)  (cytoplasm)
   Genes: Y968_RS09505 or WP_002884819.1

166. isoheptadecanoyl-Diacylglycerol kinase, EC 2.7.1.107
   1,2-Diisoheptadecanoyl-sn-glycerol + ATP => ADP + proton + 1,2-diisoheptadecanoyl-sn-glycerol 3-phosphate (15-methyl-hexadecanoyl, iso-C17)  (cytoplasm)
   Genes: Y968_RS09505 or WP_002884819.1

167. isohexadecanoyl-Diacylglycerol kinase, EC 2.7.1.107
   1,2-Diisohexadecanoyl-sn-glycerol + ATP => ADP + proton + 1,2-diisohexadecanoyl-sn-glycerol 3-phosphate (14-methyl-pentadecanoyl, iso-C16)  (cytoplasm)
   Genes: WP_002884819.1 or Y968_RS09505

168. isopentadecanoyl-Diacylglycerol kinase, EC 2.7.1.107
   1,2-Diisopentadecanoyl-sn-glycerol + ATP => ADP + proton + 1,2-diisopentadecanoyl-sn-glycerol 3-phosphate (13-methyl-tetradecanoyl, iso-C15)  (cytoplasm)
   Genes: Y968_RS09505 or WP_002884819.1

169. isotetradecanoyl-Diacylglycerol kinase, EC 2.7.1.107
   1,2-Diisotetradecanoyl-sn-glycerol + ATP => ADP + proton + 1,2-diisotetradecanoyl-sn-glycerol 3-phosphate (12-methyl-tridecanoyl, iso-C14)  (cytoplasm)
   Genes: Y968_RS09505 or WP_002884819.1

170. Lysophospholipase L1 (2-acylglycerophosphoethanolamine, n-C12:0), EC 3.1.1.5
   1-Acyl-sn-glycero-3-phosphoethanolamine (n-C12:0) + Water => laurate + sn-Glycero-3-phosphoethanolamine + proton  (cytoplasm)
   Genes: Y968_RS08965 or WP_002883412.1

171. Glycerophosphodiester phosphodiesterase (Glycerophosphoethanolamine), EC 3.1.4.46
   sn-Glycero-3-phosphoethanolamine + Water => Ethanolamine + Glycerol 3-phosphate + proton  (cytoplasm)
   Genes: Y968_RS12875 or WP_002920785.1 or WP_002889724.1 or Y968_RS02035 or WP_002913018.1 or Y968_RS07970

172. Lysophospholipase L1 (2-acylglycerophosphoethanolamine, n-C14:0), EC 3.1.1.5
   1-Acyl-sn-glycero-3-phosphoethanolamine (n-C14:0) + Water => sn-Glycero-3-phosphoethanolamine + proton + tetradecanoate (n-C14:0)  (cytoplasm)
   Genes: Y968_RS08965 or WP_002883412.1

173. Lysophospholipase L1 (2-acylglycerophosphoethanolamine, n-C14:1), EC 3.1.1.5
   1-Acyl-sn-glycero-3-phosphoethanolamine (n-C14:1) + Water => sn-Glycero-3-phosphoethanolamine + proton + tetradecenoate (n-C14:1)  (cytoplasm)
   Genes: Y968_RS08965 or WP_002883412.1

174. Lysophospholipase L1 (2-acylglycerophosphoethanolamine, n-C16:0), EC 3.1.1.5
   1-Acyl-sn-glycero-3-phosphoethanolamine (n-C16:0) + Water => sn-Glycero-3-phosphoethanolamine + proton + Hexadecanoate (n-C16:0)  (cytoplasm)
   Genes: Y968_RS08965 or WP_002883412.1

175. Lysophospholipase L1 (2-acylglycerophosphoethanolamine, n-C16:1), EC 3.1.1.5
   1-Acyl-sn-glycero-3-phosphoethanolamine (n-C16:1) + Water => sn-Glycero-3-phosphoethanolamine + proton + Hexadecenoate (n-C16:1)  (cytoplasm)
   Genes: Y968_RS08965 or WP_002883412.1

176. Lysophospholipase L1 (2-acylglycerophosphoethanolamine, n-C18:0), EC 3.1.1.5
   1-Acyl-sn-glycero-3-phosphoethanolamine (n-C18:0) + Water => sn-Glycero-3-phosphoethanolamine + proton + octadecanoate (n-C18:0)  (cytoplasm)
   Genes: WP_002883412.1 or Y968_RS08965

177. Lysophospholipase L1 (2-acylglycerophosphoethanolamine, n-C18:1), EC 3.1.1.5
   1-Acyl-sn-glycero-3-phosphoethanolamine (n-C18:1) + Water => sn-Glycero-3-phosphoethanolamine + proton + octadecenoate (n-C18:1)  (cytoplasm)
   Genes: WP_002883412.1 or Y968_RS08965

178. Lysophospholipase L1 (2-acylglycerophosphoglycerol, n-C12:0), EC 3.1.1.5
   1-Acyl-sn-glycero-3-phosphoglycerol (n-C12:0) + Water => laurate + Glycerophosphoglycerol + proton  (cytoplasm)
   Genes: Y968_RS08965 or WP_002883412.1

179. Glycerophosphodiester phosphodiesterase (Glycerophosphoglycerol), EC 3.1.4.46
   Glycerophosphoglycerol + Water => Glycerol 3-phosphate + Glycerol + proton  (cytoplasm)
   Genes: Y968_RS12875 or WP_002920785.1 or Y968_RS02035 or WP_002889724.1 or WP_002913018.1 or Y968_RS07970

180. Lysophospholipase L1 (2-acylglycerophosphoglycerol, n-C14:0), EC 3.1.1.5
   1-Acyl-sn-glycero-3-phosphoglycerol (n-C14:0) + Water => Glycerophosphoglycerol + proton + tetradecanoate (n-C14:0)  (cytoplasm)
   Genes: WP_002883412.1 or Y968_RS08965

181. Lysophospholipase L1 (2-acylglycerophosphoglycerol, n-C14:1), EC 3.1.1.5
   1-Acyl-sn-glycero-3-phosphoglycerol (n-C14:1) + Water => Glycerophosphoglycerol + proton + tetradecenoate (n-C14:1)  (cytoplasm)
   Genes: Y968_RS08965 or WP_002883412.1

182. Lysophospholipase L1 (2-acylglycerophosphoglycerol, n-C16:0), EC 3.1.1.5
   1-Acyl-sn-glycero-3-phosphoglycerol (n-C16:0) + Water => Glycerophosphoglycerol + proton + Hexadecanoate (n-C16:0)  (cytoplasm)
   Genes: Y968_RS08965 or WP_002883412.1

183. Lysophospholipase L1 (2-acylglycerophosphoglycerol, n-C16:1), EC 3.1.1.5
   1-Acyl-sn-glycero-3-phosphoglycerol (n-C16:1) + Water => Glycerophosphoglycerol + proton + Hexadecenoate (n-C16:1)  (cytoplasm)
   Genes: Y968_RS08965 or WP_002883412.1

184. Lysophospholipase L1 (2-acylglycerophosphoglycerol, n-C18:0), EC 3.1.1.5
   1-Acyl-sn-glycero-3-phosphoglycerol (n-C18:0) + Water => Glycerophosphoglycerol + proton + octadecanoate (n-C18:0)  (cytoplasm)
   Genes: Y968_RS08965 or WP_002883412.1

185. Lysophospholipase L1 (2-acylglycerophosphoglycerol, n-C18:1), EC 3.1.1.5
   1-Acyl-sn-glycero-3-phosphoglycerol (n-C18:1) + Water => Glycerophosphoglycerol + proton + octadecenoate (n-C18:1)  (cytoplasm)
   Genes: Y968_RS08965 or WP_002883412.1

186. Lysophospholipase L2 (2-acylglycerophosphotidate, n-C12:0), EC 3.1.1.5
   2-dodecanoyl-sn-glycerol 3-phosphate + Water => laurate + Glycerol 3-phosphate + 2 proton  (cytoplasm)
   Genes: Y968_RS08965 or WP_002883412.1

187. Lysophospholipase L2 (2-acylglycerophosphotidate, n-C14:0), EC 3.1.1.5
   2-tetradecanoyl-sn-glycerol 3-phosphate + Water => Glycerol 3-phosphate + 2 proton + tetradecanoate (n-C14:0)  (cytoplasm)
   Genes: Y968_RS08965 or WP_002883412.1

188. Lysophospholipase L2 (2-acylglycerophosphotidate, n-C14:1), EC 3.1.1.5
   2-tetradec-7-enoyl-sn-glycerol 3-phosphate + Water => Glycerol 3-phosphate + 2 proton + tetradecenoate (n-C14:1)  (cytoplasm)
   Genes: WP_002883412.1 or Y968_RS08965

189. Lysophospholipase L2 (2-acylglycerophosphotidate, n-C16:0), EC 3.1.1.5
   2-hexadecanoyl-sn-glycerol 3-phosphate + Water => Glycerol 3-phosphate + 2 proton + Hexadecanoate (n-C16:0)  (cytoplasm)
   Genes: WP_002883412.1 or Y968_RS08965

190. Lysophospholipase L2 (2-acylglycerophosphotidate, n-C16:1), EC 3.1.1.5
   2-hexadec-9-enoyl-sn-glycerol 3-phosphate + Water => Glycerol 3-phosphate + 2 proton + Hexadecenoate (n-C16:1)  (cytoplasm)
   Genes: WP_002883412.1 or Y968_RS08965

191. Lysophospholipase L2 (2-acylglycerophosphotidate, n-C18:0), EC 3.1.1.5
   2-octadecanoyl-sn-glycerol 3-phosphate + Water => Glycerol 3-phosphate + 2 proton + octadecanoate (n-C18:0)  (cytoplasm)
   Genes: WP_002883412.1 or Y968_RS08965

192. Lysophospholipase L2 (2-acylglycerophosphotidate, n-C18:1), EC 3.1.1.5
   2-octadec-11-enoyl-sn-glycerol 3-phosphate + Water => Glycerol 3-phosphate + 2 proton + octadecenoate (n-C18:1)  (cytoplasm)
   Genes: WP_002883412.1 or Y968_RS08965

193. Lysophospholipase L2 (2-acylglycerophosphoethanolamine, n-C12:0), EC 3.1.1.5
   2-Acyl-sn-glycero-3-phosphoethanolamine (n-C12:0) + Water => laurate + sn-Glycero-3-phosphoethanolamine + proton  (cytoplasm)
   Genes: WP_002883412.1 or Y968_RS08965

194. Lysophospholipase L2 (2-acylglycerophosphoethanolamine, n-C14:0), EC 3.1.1.5
   2-Acyl-sn-glycero-3-phosphoethanolamine (n-C14:0) + Water => sn-Glycero-3-phosphoethanolamine + proton + tetradecanoate (n-C14:0)  (cytoplasm)
   Genes: Y968_RS08965 or WP_002883412.1

195. Lysophospholipase L2 (2-acylglycerophosphoethanolamine, n-C14:1), EC 3.1.1.5
   2-Acyl-sn-glycero-3-phosphoethanolamine (n-C14:1) + Water => sn-Glycero-3-phosphoethanolamine + proton + tetradecenoate (n-C14:1)  (cytoplasm)
   Genes: WP_002883412.1 or Y968_RS08965

196. Lysophospholipase L2 (2-acylglycerophosphoethanolamine, n-C16:0), EC 3.1.1.5
   2-Acyl-sn-glycero-3-phosphoethanolamine (n-C16:0) + Water => sn-Glycero-3-phosphoethanolamine + proton + Hexadecanoate (n-C16:0)  (cytoplasm)
   Genes: Y968_RS08965 or WP_002883412.1

197. Lysophospholipase L2 (2-acylglycerophosphoethanolamine, n-C16:1), EC 3.1.1.5
   2-Acyl-sn-glycero-3-phosphoethanolamine (n-C16:1) + Water => sn-Glycero-3-phosphoethanolamine + proton + Hexadecenoate (n-C16:1)  (cytoplasm)
   Genes: WP_002883412.1 or Y968_RS08965

198. Lysophospholipase L2 (2-acylglycerophosphoethanolamine, n-C18:0), EC 3.1.1.5
   2-Acyl-sn-glycero-3-phosphoethanolamine (n-C18:0) + Water => sn-Glycero-3-phosphoethanolamine + proton + octadecanoate (n-C18:0)  (cytoplasm)
   Genes: WP_002883412.1 or Y968_RS08965

199. Lysophospholipase L2 (2-acylglycerophosphoethanolamine, n-C18:1), EC 3.1.1.5
   2-Acyl-sn-glycero-3-phosphoethanolamine (n-C18:1) + Water => sn-Glycero-3-phosphoethanolamine + proton + octadecenoate (n-C18:1)  (cytoplasm)
   Genes: WP_002883412.1 or Y968_RS08965

200. Lysophospholipase L2 (2-acylglycerophosphoglycerol, n-C12:0), EC 3.1.1.5
   2-Acyl-sn-glycero-3-phosphoglycerol (n-C12:0) + Water => laurate + Glycerophosphoglycerol + proton  (cytoplasm)
   Genes: WP_002883412.1 or Y968_RS08965

201. Lysophospholipase L2 (2-acylglycerophosphoglycerol, n-C14:0), EC 3.1.1.5
   2-Acyl-sn-glycero-3-phosphoglycerol (n-C14:0) + Water => Glycerophosphoglycerol + proton + tetradecanoate (n-C14:0)  (cytoplasm)
   Genes: Y968_RS08965 or WP_002883412.1

202. Lysophospholipase L2 (2-acylglycerophosphoglycerol, n-C14:1), EC 3.1.1.5
   2-Acyl-sn-glycero-3-phosphoglycerol (n-C14:1) + Water => Glycerophosphoglycerol + proton + tetradecenoate (n-C14:1)  (cytoplasm)
   Genes: Y968_RS08965 or WP_002883412.1

203. Lysophospholipase L2 (2-acylglycerophosphoglycerol, n-C16:0), EC 3.1.1.5
   2-Acyl-sn-glycero-3-phosphoglycerol (n-C16:0) + Water => Glycerophosphoglycerol + proton + Hexadecanoate (n-C16:0)  (cytoplasm)
   Genes: Y968_RS08965 or WP_002883412.1

204. Lysophospholipase L2 (2-acylglycerophosphoglycerol, n-C16:1), EC 3.1.1.5
   2-Acyl-sn-glycero-3-phosphoglycerol (n-C16:1) + Water => Glycerophosphoglycerol + proton + Hexadecenoate (n-C16:1)  (cytoplasm)
   Genes: WP_002883412.1 or Y968_RS08965

205. Lysophospholipase L2 (2-acylglycerophosphoglycerol, n-C18:0), EC 3.1.1.5
   2-Acyl-sn-glycero-3-phosphoglycerol (n-C18:0) + Water => Glycerophosphoglycerol + proton + octadecanoate (n-C18:0)  (cytoplasm)
   Genes: WP_002883412.1 or Y968_RS08965

206. Lysophospholipase L2 (2-acylglycerophosphoglycerol, n-C18:1), EC 3.1.1.5
   2-Acyl-sn-glycero-3-phosphoglycerol (n-C18:1) + Water => Glycerophosphoglycerol + proton + octadecenoate (n-C18:1)  (cytoplasm)
   Genes: WP_002883412.1 or Y968_RS08965

207. Serine-phosphoethanolamine ethanolaminephosphohydrolase
   Water + Serine phosphoethanolamine <=> O-phosphonatoethanaminium(1-) + proton + L-serine  (cytoplasm)
   Genes: Y968_RS10780 or Y968_RS03905

208. Phosphoethanolamine Cytidyltransferase, EC 2.7.7.14
   CTP + O-phosphonatoethanaminium(1-) + proton => CDP-ethanolamine(1-) + Diphosphate  (cytoplasm)
   Genes: Y968_RS15390

209. Alkyl Acylglycerol Phosphoethanolamine Transferase
   1-alkyl 2-acylglycerol + CDP-ethanolamine(1-) + proton => 1-alkyl 2-acylglycerol 3-phosphoethanolamine + CMP + Water  (cytoplasm)
   Genes: Y968_RS12085 or WP_002888562.1

210. S-Adenosyl-L-Methionine:Ethanolamine-Phosphate N-Methyltransferase, EC 2.1.1.103
   S-Adenosyl-L-methionine + O-phosphonatoethanaminium(1-) <=> N-methylethanolaminium phosphate(1-) + S-Adenosyl-L-homocysteine + proton  (cytoplasm)
   Genes: WP_004150429.1

211. CTP:N-methylethanolamine-phosphate cytidylyltransferase
   N-methylethanolaminium phosphate(1-) + CTP + proton <=> CDP-N-methylethanolamine + Diphosphate  (cytoplasm)
   Genes: Y968_RS05790 or WP_004151063.1

Subsystem: Glycerophospholipid metabolism